stachyose degradation in an organism or community that the file does not name
Subsystem of output_orthofinder_from_IAI1 (PaulineGHG/aucomana), a genome-scale metabolic model of an organism or community that the file does not name. It holds 5 reactions and 5 genes.

reaction | equation | compartment | EC | gene rule | PMID
glucose-1-phosphate uridylyltransferase | α-D-glucopyranose 1-phosphate + H+ + UTP ⇌ UDP-α-D-glucose + diphosphate | cytosol | - | CP000802_1_1338 | -
UDP-galactose-4-epimerase | UDP-α-D-glucose ⇌ UDP-α-D-galactose | cytosol | - | CP000802_1_0810 | -
galactose-1-phosphate uridylyltransferase | H+ + UTP + α-D-galactose 1-phosphate ⇌ UDP-α-D-galactose + diphosphate | cytosol | - | CP000802_1_0809 | -
alpha-galactosidase, NAD(P)-binding | stachyose + H2O → raffinose + α-D-galactopyranose | cytosol | - | CP000802_1_4359 | -
galactokinase | α-D-galactopyranose + ATP ⇌ H+ + α-D-galactose 1-phosphate + ADP | cytosol | - | CP000802_1_0808 | -